Pathway: Cationic antimicrobial peptide (CAMP) resistance - Alteromonas mediterranea DE
KEGG pathway amc01503
Organism: Alteromonas mediterranea DE (Prokaryotes > Bacteria > other Gammaproteobacteria > Alteromonas)
Derived from the reference map by orthology, which does not show that the pathway is active here.
Only part of this genome's gene assignments is listed here.
Class: Human Diseases > Drug resistance: antimicrobial

## Genes
* MADE_000001020715: hydrolase [K03760; EC 2.7.8.43]
* MADE_1002685: histidine kinase [K07640; EC 2.7.13.3]
* MADE_1003545: outer membrane channel protein [K12340]
* MADE_1006135: peptide ABC transporter ATP-binding protein [K19229]
* MADE_1006130: peptide ABC transporter ATP-binding protein [K19230]
